One subsystem of AGORA2 Helicobacter pylori HP250AFii, a genome-scale metabolic model of Helicobacter pylori HP250AFii, version 2.01: 3 reactions and 3 genes.
Reactions are grouped by the subsystem they have in other AGORA2 strains.

- CMP-N-acetyl-beta-neuraminate(2-) + alpha-N-acetylneuraminosyl-(2->3)-beta-D-galactosyl-(1->4)-beta-D-glucosylceramide(1-) ⇌ CMP + GD3 + H+ in the cytoplasm. CMP-N-acetylneuraminate:alpha-N-acetylneuraminyl-2,3-beta-D-galactoside alpha-2,8-N-acetylneuraminyltransferase, encoded by HMPREF1438_RS04490.
- alpha-N-Acetylneuraminyl-2,3-beta-D-galactosyl-R + CMP-N-acetyl-beta-neuraminate(2-) ⇌ alpha-N-Acetylneuraminyl-2,8-alpha-N-acetylneuraminyl-2,3-beta-D- galactosyl-R + CMP + H+ in the cytoplasm. CMP-N-acetylneuraminate:alpha-N-acetylneuraminyl-2,3-beta-D-galactoside alpha-2,8-N-acetylneuraminyltransferase, encoded by HMPREF1438_RS04490.
- D-Galactosyl-1,4-beta-D-glucosyl-R + UDP-D-galactose(2-) ⇌ D-Galactosyl-1,3-beta-D-galactosyl-1,4-beta-D-glucosyl-R + H+ + UDP in the cytoplasm. UDP-alpha-D-galactose:D-galactosyl-(1->4)-beta-D-glucosyl-R 3-beta-galactosyltransferase, encoded by WP_001949805.1 or HMPREF1438_RS04300.

Subsystem: N-glycan degradation